One subsystem of mannoseaerobicNH4 (SBRG/MetPath), a genome-scale metabolic model of Escherichia coli str. K-12 substr. MG1655: 52 reactions and 99 genes.

- ADP [cytosol] + Phosphate [cytosol] + 4 H+ [periplasm] <-> ATP [cytosol] + 3 H+ [cytosol] + H2O [cytosol]. ATP synthase (four protons for one ATP) (periplasm) (EC 3.6.3.14), encoded by ((atpF [b3736] and atpE [b3737] and atpB [b3738]) and (atpC [b3731] and atpD [b3732] and atpG [b3733] and atpA [b3734] and atpH [b3735]) and atpI [b3739]) or ((atpF [b3736] and atpE [b3737] and atpB [b3738]) and (atpC [b3731] and atpD [b3732] and atpG [b3733] and atpA [b3734] and atpH [b3735])).
- Gamma-butyrobetainyl-CoA + L-Carnitine <-> L-Carnitinyl-CoA + Gamma-butyrobetaine in the cytosol. Gamma-butyrobetainyl-CoA: carnitine CoA transferase (EC 2.8.3.21), encoded by caiB [b0038].
- L-Carnitinyl-CoA <-> D-carnitinyl-CoA in the cytosol. Carnitine-CoA racemase (EC 5.1.1), encoded by caiD [b0036].
- L-Carnitine + Crotonobetainyl-CoA <-> L-Carnitinyl-CoA + Crotonobetaine in the cytosol. Crotonobetainyl-CoA: carnitine CoA transferase (EC 2.8.3.21), encoded by caiB [b0038].
- L-Carnitinyl-CoA <-> Crotonobetainyl-CoA + H2O in the cytosol. Carnityl-CoA dehydratse (EC 4.2.1.149), encoded by caiD [b0036].
- ATP + CoA + Crotonobetaine -> ADP + Crotonobetainyl-CoA + Phosphate in the cytosol. Crotonobetaine-CoA Ligase, encoded by caiC [b0037].
- ATP + CoA + L-Carnitine -> ADP + L-Carnitinyl-CoA + Phosphate in the cytosol. Carnitine-CoA Ligase, encoded by caiC [b0037].
- ATP + CoA + D-Carnitine -> ADP + D-carnitinyl-CoA + Phosphate in the cytosol. D-Carnitine-CoA Ligase, encoded by caiC [b0037].
- 2 H+ [cytosol] + 0.5 O2 [cytosol] + Ubiquinol-8 [cytosol] -> H2O [cytosol] + Ubiquinone-8 [cytosol] + 2 H+ [periplasm]. Cytochrome oxidase bd (ubiquinol-8: 2 protons) (periplasm), encoded by (appC [b0978] and appB [b0979]) or (cydA [b0733] and cydB [b0734]).
- 4 H+ [cytosol] + 0.5 O2 [cytosol] + Ubiquinol-8 [cytosol] -> H2O [cytosol] + Ubiquinone-8 [cytosol] + 4 H+ [periplasm]. Cytochrome oxidase bo3 (ubiquinol-8: 4 protons) (periplasm), encoded by cyoD [b0429] and cyoC [b0430] and cyoB [b0431] and cyoA [b0432].
- 2 H+ [cytosol] + Ubiquinone-8 [cytosol] + Formate [periplasm] -> Ubiquinol-8 [cytosol] + CO2 [periplasm] + H+ [periplasm]. Formate dehydrogenase (quinone-8) (periplasm), encoded by (fdoI [b3892] and fdoH [b3893] and fdoG [b3894]) or (fdnG [b1474] and fdnH [b1475] and fdnI [b1476]).
- Glycerol 3-phosphate + Ubiquinone-8 -> Dihydroxyacetone phosphate + Ubiquinol-8 in the cytosol. Glycerol-3-phosphate dehydrogenase (ubiquinone-8), encoded by (glpA [b2241] and glpB [b2242] and glpC [b2243]) or glpD [b3426].
- Ubiquinone-8 [cytosol] + D-Glucose [periplasm] + H2O [periplasm] -> Ubiquinol-8 [cytosol] + D-Gluconate [periplasm] + H+ [periplasm]. Glucose dehydrogenase (ubiquinone-8 as acceptor) (periplasm), encoded by gcd [b0124] or yliI [b0837].
- 2 H+ [cytosol] + H2 [cytosol] + Ubiquinone-8 [cytosol] -> Ubiquinol-8 [cytosol] + 2 H+ [periplasm]. Hydrogenase (ubiquinone-8: 2 protons) (periplasm), encoded by (hyaA [b0972] and hyaB [b0973] and hyaC [b0974]) or (hybC [b2994] and hybB [b2995] and hybA [b2996] and hybO [b2997]) or (hycG [b2719] and hycF [b2720] and hycE [b2721] and hycD [b2722] and hycC [b2723] and hycB [b2724]).
- L-Lactate + Ubiquinone-8 -> Pyruvate + Ubiquinol-8 in the cytosol. L-Lactate dehydrogenase (ubiquinone) (EC 1.1.2.3), encoded by lldD [b3605] or (ykgE [b0306] and ykgF [b0307] and ykgG [b0308]).
- H2O + Pyruvate + Ubiquinone-8 -> Acetate + CO2 + Ubiquinol-8 in the cytosol. Pyruvate oxidase, encoded by poxB [b0871].
- D-Lactate + Ubiquinone-8 -> Pyruvate + Ubiquinol-8 in the cytosol. D-lactate dehydrogenase, encoded by dld [b2133].
- 4 H+ [cytosol] + NADH [cytosol] + Ubiquinone-8 [cytosol] -> NAD+ [cytosol] + Ubiquinol-8 [cytosol] + 3 H+ [periplasm]. NADH dehydrogenase (ubiquinone-8 & 3 protons) (periplasm) (EC 1.6.5.3), encoded by nuoN [b2276] and nuoM [b2277] and nuoL [b2278] and nuoK [b2279] and nuoJ [b2280] and nuoI [b2281] and nuoH [b2282] and nuoG [b2283] and nuoF [b2284] and nuoE [b2285] and nuoC [b2286] and nuoB [b2287] and nuoA [b2288].
- H+ + NADH + Ubiquinone-8 -> NAD+ + Ubiquinol-8 in the cytosol. NADH dehydrogenase (ubiquinone-8 ), encoded by ndh [b1109].
- H+ + NADPH + Ubiquinone-8 -> NADP+ + Ubiquinol-8 in the cytosol. NADPH Quinone Reductase (Ubiquinone-8), encoded by mdaB [b3028].
- NAD+ + NADPH -> NADH + NADP+ in the cytosol. NAD transhydrogenase (EC 1.6.1.1, 1.6.1.2, 1.6.1.3), encoded by sthA [b3962] or (pntB [b1602] and pntA [b1603]).
- 2 H+ [cytosol] + Nitrate [cytosol] + Ubiquinol-8 [cytosol] -> H2O [cytosol] + Nitrite [cytosol] + Ubiquinone-8 [cytosol] + 2 H+ [periplasm]. Nitrate reductase (Ubiquinol-8) (periplasm), encoded by (narV [b1465] and narW [b1466] and narY [b1467] and narZ [b1468]) or (narG [b1224] and narH [b1225] and narJ [b1226] and narI [b1227]).
- 5 H+ + 3 NADH + Nitrite -> 2 H2O + 3 NAD+ + Ammonium in the cytosol. Nitrite Reductase (NADH) (EC 1.7.1.15, 1.7.1.4), encoded by nirB [b3365] and nirD [b3366].
- ATP + Diphosphate <-> ADP + Inorganic triphosphate in the cytosol. Polyphosphate kinase, encoded by ppk [b2501].
- ATP + Phosphate <-> ADP + Diphosphate in the cytosol. Polyphosphate kinase, encoded by ppk [b2501].
- 2 O2 + Ubiquinol-8 -> 2 H+ + 2 Superoxide anion + Ubiquinone-8 in the cytosol. Quinol monooxygenase (Ubiquinol-8), encoded by ygiN [b3029].
- Ubiquinone-8 + Succinate -> Fumarate + Ubiquinol-8 in the cytosol. Succinate dehydrogenase (irreversible), encoded by sdhC [b0721] and sdhD [b0722] and sdhA [b0723] and sdhB [b0724].
- NADH [cytosol] + NADP+ [cytosol] + 2 H+ [periplasm] -> 2 H+ [cytosol] + NAD+ [cytosol] + NADPH [cytosol]. NAD(P) transhydrogenase (periplasm) (EC 1.6.1.1), encoded by pntB [b1602] and pntA [b1603].
- H+ + NADPH + Oxidized thioredoxin -> NADP+ + Reduced thioredoxin in the cytosol. Thioredoxin reductase (NADPH) (EC 1.6.4.5, 1.8.1.9), encoded by (trxA [b3781] and trxB [b0888]) or (trxB [b0888] and trxC [b2582]).
- 2 H+ [cytosol] + Menaquinol 8 [cytosol] + 0.5 O2 [cytosol] -> H2O [cytosol] + Menaquinone 8 [cytosol] + 2 H+ [periplasm]. Cytochrome oxidase bd (menaquinol-8: 2 protons) (periplasm), encoded by appC [b0978] and appB [b0979].
- 2 H+ [cytosol] + Menaquinone 8 [cytosol] + Formate [periplasm] -> Menaquinol 8 [cytosol] + CO2 [periplasm] + H+ [periplasm]. Formate Dehydrogenase (menaquinone-8) (periplasm), encoded by (fdnG [b1474] and fdnH [b1475] and fdnI [b1476]) or (fdoI [b3892] and fdoH [b3893] and fdoG [b3894]).
- Dimethyl sulfoxide + Menaquinol 8 -> Dimethyl sulfide + H2O + Menaquinone 8 in the cytosol. Dimethyl sulfoxide reductase (Menaquinol 8), encoded by (ynfE [b1587] and ynfF [b1588] and ynfG [b1589] and ynfH [b1590]) or (dmsA [b0894] and dmsB [b0895] and dmsC [b0896]).
- Glycerol 3-phosphate + Menaquinone 8 -> Dihydroxyacetone phosphate + Menaquinol 8 in the cytosol. Glycerol-3-phosphate dehydrogenase (menaquinone-8), encoded by glpA [b2241] and glpB [b2242] and glpC [b2243].
- Menaquinol 8 [cytosol] + Dimethyl sulfoxide [periplasm] -> Menaquinone 8 [cytosol] + Dimethyl sulfide [periplasm] + H2O [periplasm]. Dimethyl sulfoxide reductase (Menaquinol 8) (periplasm), encoded by torZ [b1872] and torY [b1873].
- 2 H+ [cytosol] + H2 [cytosol] + Menaquinone 8 [cytosol] -> Menaquinol 8 [cytosol] + 2 H+ [periplasm]. Hydrogenase (menaquinone8: 2 protons) (periplasm), encoded by (hyaA [b0972] and hyaB [b0973] and hyaC [b0974]) or (hybC [b2994] and hybB [b2995] and hybA [b2996] and hybO [b2997]).
- 2 H+ [cytosol] + Menaquinol 8 [cytosol] + Nitrate [cytosol] -> H2O [cytosol] + Menaquinone 8 [cytosol] + Nitrite [cytosol] + 2 H+ [periplasm]. Nitrate reductase (Menaquinol-8) (periplasm), encoded by (narV [b1465] and narW [b1466] and narY [b1467] and narZ [b1468]) or (narG [b1224] and narH [b1225] and narJ [b1226] and narI [b1227]).
- L-Lactate + Menaquinone 8 -> Menaquinol 8 + Pyruvate in the cytosol. L-Lactate dehydrogenase (menaquinone) (EC 1.1.2.3), encoded by lldD [b3605] or (ykgE [b0306] and ykgF [b0307] and ykgG [b0308]).
- Menaquinol 8 + 2 O2 -> 2 H+ + Menaquinone 8 + 2 Superoxide anion in the cytosol. Quinol monooxygenase (menaquinol 8), encoded by ygiN [b3029].
- H+ + Menaquinone 8 + NADH -> Menaquinol 8 + NAD+ in the cytosol. NADH dehydrogenase (menaquinone-8 & 0 protons), encoded by ndh [b1109].
- H+ + Menaquinol 8 + Trimethylamine N-oxide -> H2O + Menaquinone 8 + Trimethylamine in the cytosol. Trimethylamine N-oxide reductase (menaquinol 8), encoded by (dmsA [b0894] and dmsB [b0895] and dmsC [b0896]) or (ynfE [b1587] and ynfF [b1588] and ynfG [b1589] and ynfH [b1590]).
- 4 H+ [cytosol] + Menaquinone 8 [cytosol] + NADH [cytosol] -> Menaquinol 8 [cytosol] + NAD+ [cytosol] + 3 H+ [periplasm]. NADH dehydrogenase (menaquinone-8 & 3 protons) (periplasm) (EC 1.6.5.3), encoded by nuoN [b2276] and nuoM [b2277] and nuoL [b2278] and nuoK [b2279] and nuoJ [b2280] and nuoI [b2281] and nuoH [b2282] and nuoG [b2283] and nuoF [b2284] and nuoE [b2285] and nuoC [b2286] and nuoB [b2287] and nuoA [b2288].
- Menaquinol 8 [cytosol] + H+ [periplasm] + Trimethylamine N-oxide [periplasm] -> Menaquinone 8 [cytosol] + H2O [periplasm] + Trimethylamine [periplasm]. Trimethylamine N-oxide reductase (menaquinol 8) (periplasm), encoded by (torC [b0996] and torA [b0997]) or (torZ [b1872] and torY [b1873]).
- H+ + Menaquinone 8 + NADPH -> Menaquinol 8 + NADP+ in the cytosol. NADPH Quinone Reductase (Menaquinone-8), encoded by mdaB [b3028].
- 2-Demethylmenaquinol 8 + Dimethyl sulfoxide -> 2-Demethylmenaquinone 8 + Dimethyl sulfide + H2O in the cytosol. Dimethyl sulfoxide reductase (Demethylmenaquinol 8), encoded by dmsA [b0894] and dmsB [b0895] and dmsC [b0896].
- 2-Demethylmenaquinone 8 + Glycerol 3-phosphate -> 2-Demethylmenaquinol 8 + Dihydroxyacetone phosphate in the cytosol. Glycerol-3-phosphate dehydrogenase (demethylmenaquinone-8) (EC 1.1.99.5), encoded by glpA [b2241] and glpB [b2242] and glpC [b2243].
- 2-Demethylmenaquinol 8 [cytosol] + Dimethyl sulfoxide [periplasm] -> 2-Demethylmenaquinone 8 [cytosol] + Dimethyl sulfide [periplasm] + H2O [periplasm]. Dimethyl sulfoxide reductase (Demethylmenaquinol 8) (periplasm), encoded by torZ [b1872] and torY [b1873].
- 2-Demethylmenaquinone 8 [cytosol] + 2 H+ [cytosol] + H2 [cytosol] -> 2-Demethylmenaquinol 8 [cytosol] + 2 H+ [periplasm]. Hydrogenase (Demethylmenaquinone-8: 2 protons) (periplasm) (EC 1.18.99.1), encoded by (hyaA [b0972] and hyaB [b0973] and hyaC [b0974]) or (hybC [b2994] and hybB [b2995] and hybA [b2996] and hybO [b2997]).
- 2-Demethylmenaquinol 8 + H+ + Trimethylamine N-oxide -> 2-Demethylmenaquinone 8 + H2O + Trimethylamine in the cytosol. Trimethylamine N-oxide reductase (demethylmenaquinol 8), encoded by dmsA [b0894] and dmsB [b0895] and dmsC [b0896].
- 2-Demethylmenaquinone 8 [cytosol] + 4 H+ [cytosol] + NADH [cytosol] -> 2-Demethylmenaquinol 8 [cytosol] + NAD+ [cytosol] + 3 H+ [periplasm]. NADH dehydrogenase (demethylmenaquinone-8 & 3 protons) (periplasm) (EC 1.6.5.3), encoded by nuoN [b2276] and nuoM [b2277] and nuoL [b2278] and nuoK [b2279] and nuoJ [b2280] and nuoI [b2281] and nuoH [b2282] and nuoG [b2283] and nuoF [b2284] and nuoE [b2285] and nuoC [b2286] and nuoB [b2287] and nuoA [b2288].
- 2-Demethylmenaquinol 8 [cytosol] + H+ [periplasm] + Trimethylamine N-oxide [periplasm] -> 2-Demethylmenaquinone 8 [cytosol] + H2O [periplasm] + Trimethylamine [periplasm]. Trimethylamine N-oxide reductase (demethylmenaquinol 8) (periplasm), encoded by (torC [b0996] and torA [b0997]) or (torZ [b1872] and torY [b1873]).
- 2-Demethylmenaquinone 8 + H+ + NADH -> 2-Demethylmenaquinol 8 + NAD+ in the cytosol. NADH dehydrogenase (demethylmenaquinone-8 & 0 protons), encoded by ndh [b1109].
- 2-Demethylmenaquinone 8 + H+ + NADPH -> 2-Demethylmenaquinol 8 + NADP+ in the cytosol. NADPH Quinone Reductase (2-Demethylmenaquinone-8), encoded by mdaB [b3028].

Genes: atpF, atpE, atpB, atpC, atpD, atpG, atpA, atpH, atpI, caiB, caiC, caiD, appC, appB, cydA, cydB, cyoD, cyoC, cyoB, cyoA, ynfE, ynfF, ynfG, ynfH, dmsA, dmsB, dmsC, torZ, torY, fdoI, fdoH, fdoG, fdnG, fdnH, fdnI, glpA, glpB, glpC, glpD, gcd, yliI, hyaA, hyaB, hyaC, hybC, hybB, hybA, hybO, hycG, hycF, hycE, hycD, hycC, hycB, lldD, ykgE, ykgF, ykgG, dld, ndh, nuoN, nuoM, nuoL, nuoK, nuoJ, nuoI, nuoH, nuoG, nuoF, nuoE, nuoC, nuoB, nuoA, mdaB, sthA, pntB, pntA, narV, narW, narY, narZ, narG, narH, narJ, narI, nirB, nirD, poxB, ppk, ygiN, sdhC, sdhD, sdhA, sdhB, torC, torA, trxA, trxB, trxC

Subsystem: Oxidative Phosphorylation